One subsystem of Path2Models BMID000000141478, a genome-scale metabolic model of Acinetobacter baumannii (strain ATCC 17978 / NCDC KC 755): 45 reactions and 25 genes.
The model assigns no subsystems; reactions are grouped by the KEGG pathway of their KEGG reaction, so a group may be only a fragment of its pathway. Arrows are two-way because the pipeline did not curate directions.

- H(+) + NADH(2-) + (2E)-Octadecenoyl-[acp] ⇌ Octadecanoyl-[acyl-carrier protein] + NAD(+) in the intracellular. R07765 (EC 1.3.1.93), encoded by A1S_0534.
- Oleoyl-[acyl-carrier protein] + 2 H2O + an oxidized electron acceptor ⇌ Octadecanoyl-[acyl-carrier protein] + AH2 + dioxygen in the intracellular. Acyl-[acyl-carrier-protein],hydrogen-donor:oxygen oxidoreductase (EC 1.14.19.2), encoded by A1S_2881.
- H(+) + NADH(2-) + trans-Hexadec-2-enoyl-[acp] ⇌ NAD(+) + palmitoyl-[acyl-carrier protein] in the intracellular. Hexadecanoyl-[acyl-carrier protein]:malonyl-CoA C-acyltransferase(decarboxylating, oxoacyl- and enoyl-reducing) (EC 1.3.1.9, 2.3.1.86), encoded by A1S_0534.
- CO(2) + 3-Oxostearoyl-[acp] + holo-[acyl-carrier protein] ⇌ carboxyacetyl-[acyl-carrier protein] + palmitoyl-[acyl-carrier protein] in the intracellular. R07762 (EC 2.3.1.179, 2.3.1.199, 2.3.1.41), encoded by A1S_0525 or A1S_0080 or A1S_0522 or A1S_0863.
- H(+) + trans-Hexadec-2-enoyl-[acp] + NADPH ⇌ NADP(+) + palmitoyl-[acyl-carrier protein] in the intracellular. Hexadecanoyl-[acyl-carrier protein:malonyl-CoA C-acyltransferase(decarboxylating, oxoacyl- and enoyl-reducing and thioester-hydrolysing) (EC 1.3.1.10, 2.3.1.85), encoded by A1S_0534.
- H(+) + 3-Oxostearoyl-[acp] + NADPH ⇌ 3-Hydroxyoctadecanoyl-[acp] + NADP(+) in the intracellular. R07763 (EC 1.1.1.100), encoded by A1S_0524 or A1S_0818 or A1S_1409 or A1S_1858 or A1S_2061.
- H2O + (2E)-Octadecenoyl-[acp] ⇌ 3-Hydroxyoctadecanoyl-[acp] in the intracellular. R07764 (EC 4.2.1.134), encoded by A1S_1966.
- H(+) + 3-oxopalmitoyl-[acyl-carrier protein] + NADPH ⇌ (3R)-3-Hydroxypalmitoyl-[acyl-carrier protein] + NADP(+) in the intracellular. (3R)-3-Hydroxypalmitoyl-[acyl-carrier-protein]:NADP+ oxidoreductase (EC 1.1.1.100, 2.3.1.85, 2.3.1.86), encoded by A1S_0524 or A1S_0818 or A1S_1409 or A1S_1858 or A1S_2061.
- H2O + trans-Hexadec-2-enoyl-[acp] ⇌ (3R)-3-Hydroxypalmitoyl-[acyl-carrier protein] in the intracellular. (3R)-3-Hydroxypalmitoyl-[acyl-carrier-protein] hydro-lyase (EC 2.3.1.85, 2.3.1.86, 4.2.1.59, 4.2.1.61), encoded by A1S_1966.
- H(+) + 3-Oxotetradecanoyl-[acp] + NADPH ⇌ (3R)-3-Hydroxytetradecanoyl-[acyl-carrier protein] + NADP(+) in the intracellular. (3R)-3-Hydroxytetradecanoyl-[acyl-carrier-protein]:NADP+ oxidoreductase (EC 1.1.1.100, 2.3.1.85, 2.3.1.86), encoded by A1S_0524 or A1S_0818 or A1S_1409 or A1S_1858 or A1S_2061.
- H2O + trans-Tetradec-2-enoyl-[acp] ⇌ (3R)-3-Hydroxytetradecanoyl-[acyl-carrier protein] in the intracellular. (3R)-3-Hydroxypalmitoyl-[acyl-carrier-protein] hydro-lyase (EC 2.3.1.85, 2.3.1.86, 4.2.1.59, 4.2.1.61), encoded by A1S_1966.
- H(+) + 3-Oxododecanoyl-[acp] + NADPH ⇌ (R)-3-Hydroxydodecanoyl-[acp] + NADP(+) in the intracellular. (3R)-3-Hydroxydodecanoyl-[acyl-carrier-protein]:NADP+ oxidoreductase (EC 1.1.1.100, 2.3.1.85, 2.3.1.86), encoded by A1S_0524 or A1S_0818 or A1S_1409 or A1S_1858 or A1S_2061.
- H2O + trans-Dodec-2-enoyl-[acp] ⇌ (R)-3-Hydroxydodecanoyl-[acp] in the intracellular. (3R)-3-Hydroxybutanoyl-[acyl-carrier-protein] hydro-lyase (EC 2.3.1.85, 2.3.1.86, 4.2.1.58, 4.2.1.59, 4.2.1.60, 4.2.1.61), encoded by A1S_1966.
- H(+) + 3-Oxodecanoyl-[acp] + NADPH ⇌ (3R)-3-Hydroxydecanoyl-[acyl-carrier protein] + NADP(+) in the intracellular. (3R)-3-Hydroxydecanoyl-[acyl-carrier-protein]:NADP+ oxidoreductase (EC 1.1.1.100, 2.3.1.85, 2.3.1.86), encoded by A1S_0524 or A1S_0818 or A1S_1409 or A1S_1858 or A1S_2061.
- H2O + trans-Dec-2-enoyl-[acp] ⇌ (3R)-3-Hydroxydecanoyl-[acyl-carrier protein] in the intracellular. (3R)-3-Hydroxybutanoyl-[acyl-carrier-protein] hydro-lyase (EC 2.3.1.85, 2.3.1.86, 4.2.1.58, 4.2.1.59, 4.2.1.60, 4.2.1.61), encoded by A1S_1966.
- H(+) + 3-Oxooctanoyl-[acp] + NADPH ⇌ (3R)-3-Hydroxyoctanoyl-[acyl-carrier protein] + NADP(+) in the intracellular. (3R)-3-Hydroxyoctanoyl-[acyl-carrier-protein]:NADP+ oxidoreductase (EC 1.1.1.100, 2.3.1.85, 2.3.1.86), encoded by A1S_0524 or A1S_0818 or A1S_1409 or A1S_1858 or A1S_2061.
- H2O + trans-Oct-2-enoyl-[acp] ⇌ (3R)-3-Hydroxyoctanoyl-[acyl-carrier protein] in the intracellular. (3R)-3-Hydroxybutanoyl-[acyl-carrier-protein] hydro-lyase (EC 2.3.1.85, 2.3.1.86, 4.2.1.58, 4.2.1.59, 4.2.1.61), encoded by A1S_1966.
- H(+) + 3-Oxohexanoyl-[acp] + NADPH ⇌ (R)-3-Hydroxyhexanoyl-[acp] + NADP(+) in the intracellular. (3R)-3-Hydroxyhexanoyl-[acyl-carrier-protein]:NADP+ oxidoreductase (EC 1.1.1.100, 2.3.1.85, 2.3.1.86), encoded by A1S_0524 or A1S_0818 or A1S_1409 or A1S_1858 or A1S_2061.
- H2O + trans-Hex-2-enoyl-[acp] ⇌ (R)-3-Hydroxyhexanoyl-[acp] in the intracellular. (3R)-3-Hydroxybutanoyl-[acyl-carrier-protein] hydro-lyase (EC 2.3.1.85, 2.3.1.86, 4.2.1.58, 4.2.1.59), encoded by A1S_1966.
- H(+) + acetoacetyl-[acyl-carrier protein] + NADPH ⇌ NADP(+) + (3R)-3-Hydroxybutanoyl-[acyl-carrier protein] in the intracellular. (3R)-3-Hydroxybutanoyl-[acyl-carrier protein]:NADP+ oxidoreductase (EC 1.1.1.100, 2.3.1.85, 2.3.1.86), encoded by A1S_0524 or A1S_0818 or A1S_1409 or A1S_1858 or A1S_2061.
- H2O + But-2-enoyl-[acyl-carrier protein] ⇌ (3R)-3-Hydroxybutanoyl-[acyl-carrier protein] in the intracellular. (3R)-3-Hydroxybutanoyl-[acyl-carrier-protein] hydro-lyase (EC 4.2.1.58, 4.2.1.59), encoded by A1S_1966.
- H(+) + trans-Tetradec-2-enoyl-[acp] + NADPH ⇌ NADP(+) + myristoyl-[acyl-carrier protein] in the intracellular. Tetradecanoyl-[acyl-carrier protein]:malonyl-CoA C-acyltransferase(decarboxylating, oxoacyl- and enoyl-reducing and thioester-hydrolysing) (EC 1.3.1.10, 2.3.1.85), encoded by A1S_0534.
- CO(2) + 3-oxopalmitoyl-[acyl-carrier protein] + holo-[acyl-carrier protein] ⇌ carboxyacetyl-[acyl-carrier protein] + myristoyl-[acyl-carrier protein] in the intracellular. Tetradecanoyl-[acyl-carrier protein]:malonyl-[acyl-carrier-protein] C-acyltransferase (decarboxylating) (EC 2.3.1.179, 2.3.1.180, 2.3.1.41, 2.3.1.85, 2.3.1.86), encoded by A1S_0525 or A1S_0080 or A1S_0522 or A1S_0863.
- CO(2) + 3-Oxotetradecanoyl-[acp] + holo-[acyl-carrier protein] ⇌ carboxyacetyl-[acyl-carrier protein] + a dodecanoyl-[acp] in the intracellular. dodecanoyl-[acyl-carrier-protein]:malonyl-[acyl-carrier-protein] C-acyltransferase (decarboxylating) (EC 2.3.1.179, 2.3.1.180, 2.3.1.41, 2.3.1.85, 2.3.1.86), encoded by A1S_0525 or A1S_0080 or A1S_0522 or A1S_0863.
- H(+) + NADH(2-) + trans-Dodec-2-enoyl-[acp] ⇌ a dodecanoyl-[acp] + NAD(+) in the intracellular. Dodecanoyl-[acyl-carrier protein]:malonyl-CoA C-acyltransferase(decarboxylating, oxoacyl- and enoyl-reducing) (EC 1.3.1.9, 2.3.1.86), encoded by A1S_0534.
- H(+) + trans-Dodec-2-enoyl-[acp] + NADPH ⇌ NADP(+) + a dodecanoyl-[acp] in the intracellular. Dodecanoyl-[acyl-carrier protein]: malonyl-CoA C-acyltransferase(decarboxylating, oxoacyl- and enoyl-reducing and thioester-hydrolysing) (EC 1.3.1.10, 2.3.1.85), encoded by A1S_0534.
- H2O + a dodecanoyl-[acp] ⇌ H(+) + laurate + holo-[acyl-carrier protein] in the intracellular. Dodecanoyl-[acyl-carrier-protein] hydrolase (EC 3.1.2.14, 3.1.2.21), no gene assigned.
- CO(2) + 3-Oxododecanoyl-[acp] + holo-[acyl-carrier protein] ⇌ decanoyl-[acyl-carrier protein] + carboxyacetyl-[acyl-carrier protein] in the intracellular. Decanoyl-[acyl-carrier protein]:malonyl-[acyl-carrier-protein] C-acyltransferase (decarboxylating) (EC 2.3.1.179, 2.3.1.180, 2.3.1.41, 2.3.1.85, 2.3.1.86), encoded by A1S_0525 or A1S_0080 or A1S_0522 or A1S_0863.
- H(+) + NADH(2-) + trans-Dec-2-enoyl-[acp] ⇌ decanoyl-[acyl-carrier protein] + NAD(+) in the intracellular. Decanoyl-[acyl-carrier protein]:malonyl-CoA C-acyltransferase(decarboxylating, oxoacyl- and enoyl-reducing) (EC 1.3.1.9, 2.3.1.86), encoded by A1S_0534.
- H(+) + trans-Dec-2-enoyl-[acp] + NADPH ⇌ decanoyl-[acyl-carrier protein] + NADP(+) in the intracellular. Decanoyl-[acyl-carrier protein]:malonyl-CoA C-acyltransferase(decarboxylating, oxoacyl- and enoyl-reducing and thioester-hydrolysing) (EC 1.3.1.10, 2.3.1.85), encoded by A1S_0534.
- H(+) + trans-Oct-2-enoyl-[acp] + NADPH ⇌ NADP(+) + octanoyl-[acyl-carrier protein] in the intracellular. Octanoyl-[acyl-carrier protein]:malonyl-CoA C-acyltransferase(decarboxylating, oxoacyl- and enoyl-reducing and thioester-hydrolysing) (EC 1.3.1.10, 2.3.1.85), encoded by A1S_0534.
- H(+) + trans-Hex-2-enoyl-[acp] + NADPH ⇌ Hexanoyl-[acp] + NADP(+) in the intracellular. Hexanoyl-[acyl-carrier protein]:oxoacyl- and enoyl-reducing and thioester-hydrolysing) (EC 1.3.1.10, 2.3.1.85), encoded by A1S_0534.
- CO(2) + 3-Oxooctanoyl-[acp] + holo-[acyl-carrier protein] ⇌ carboxyacetyl-[acyl-carrier protein] + Hexanoyl-[acp] in the intracellular. hexanoyl-[acyl-carrier protein]:malonyl-[acyl-carrier-protein] C-acyltransferase (decarboxylating) (EC 2.3.1.179, 2.3.1.180, 2.3.1.41, 2.3.1.85, 2.3.1.86), encoded by A1S_0525 or A1S_0080 or A1S_0522 or A1S_0863.
- H(+) + NADH(2-) + trans-Hex-2-enoyl-[acp] ⇌ Hexanoyl-[acp] + NAD(+) in the intracellular. Hexanoyl-[acyl-carrier protein]:malonyl-CoA C-acyltransferase(decarboxylating, oxoacyl- and enoyl-reducing) (EC 1.3.1.9, 2.3.1.86), encoded by A1S_0534.
- H(+) + NADH(2-) + trans-Tetradec-2-enoyl-[acp] ⇌ myristoyl-[acyl-carrier protein] + NAD(+) in the intracellular. Tetradecanoyl-[acyl-carrier protein]:malonyl-CoA C-acyltransferase(decarboxylating, oxoacyl- and enoyl-reducing) (EC 1.3.1.9, 2.3.1.86), encoded by A1S_0534.
- H(+) + NADH(2-) + trans-Oct-2-enoyl-[acp] ⇌ NAD(+) + octanoyl-[acyl-carrier protein] in the intracellular. Octanoyl-[acyl-carrier protein]:malonyl-CoA C-acyltransferase(decarboxylating, oxoacyl- and enoyl-reducing) (EC 1.3.1.9, 2.3.1.86), encoded by A1S_0534.
- H(+) + NADH(2-) + But-2-enoyl-[acyl-carrier protein] ⇌ Butyryl-[acp] + NAD(+) in the intracellular. Butyryl-[acyl-carrier protein]:malonyl-CoA C-acyltransferase(decarboxylating, oxoacyl- and enoyl-reducing) (EC 1.3.1.9, 2.3.1.86), encoded by A1S_0534.
- CO(2) + 3-Oxohexanoyl-[acp] + holo-[acyl-carrier protein] ⇌ carboxyacetyl-[acyl-carrier protein] + Butyryl-[acp] in the intracellular. butyryl-[acyl-carrier protein]:malonyl-[acyl-carrier-protein] C-acyltransferase (decarboxylating) (EC 2.3.1.179, 2.3.1.180, 2.3.1.41, 2.3.1.85, 2.3.1.86), encoded by A1S_0525 or A1S_0080 or A1S_0522 or A1S_0863.
- H(+) + But-2-enoyl-[acyl-carrier protein] + NADPH ⇌ Butyryl-[acp] + NADP(+) in the intracellular. Butyryl-[acyl-carrier protein]:malonyl-CoA C-acyltransferase(decarboxylating, oxoacyl- and enoyl-reducing and thioester-hydrolysing) (EC 1.3.1.10), encoded by A1S_0534.
- CO(2) + 3-Oxodecanoyl-[acp] + holo-[acyl-carrier protein] ⇌ carboxyacetyl-[acyl-carrier protein] + octanoyl-[acyl-carrier protein] in the intracellular. Octanoyl-[acyl-carrier protein]:malonyl-[acyl-carrier-protein] C-acyltransferase (decarboxylating) (EC 2.3.1.179, 2.3.1.180, 2.3.1.41, 2.3.1.85, 2.3.1.86), encoded by A1S_0525 or A1S_0080 or A1S_0522 or A1S_0863.
- CoA + carboxyacetyl-[acyl-carrier protein] ⇌ malonyl-CoA(5-) + holo-[acyl-carrier protein] in the intracellular. Malonyl-CoA:[acyl-carrier-protein] S-malonyltransferase (EC 2.3.1.0, 2.3.1.39, 2.3.1.85, 2.3.1.86), encoded by A1S_0817 or A1S_1427.
- acetyl-[acyl-carrier protein] + carboxyacetyl-[acyl-carrier protein] ⇌ acetoacetyl-[acyl-carrier protein] + CO(2) + holo-[acyl-carrier protein] in the intracellular. Acyl-[acyl-carrier-protein]:malonyl-[acyl-carrier-protein] C-acyltransferase (decarboxylating) (EC 2.3.1.179, 2.3.1.180, 2.3.1.41, 2.3.1.85, 2.3.1.86), encoded by A1S_0080 or A1S_0522 or A1S_0863 or A1S_0525.
- CoA + acetyl-[acyl-carrier protein] ⇌ acetyl-CoA(4-) + holo-[acyl-carrier protein] in the intracellular. acetyl-CoA:[acyl-carrier-protein] S-acetyltransferase (EC 2.3.1.179, 2.3.1.180, 2.3.1.38, 2.3.1.41, 2.3.1.85, 2.3.1.86), encoded by MetaCyc_GI0Q_391_MONOMER or MetaCyc_GI0Q_577_MONOMER.
- H(+) + malonyl-CoA(5-) + ADP + phosphate ⇌ acetyl-CoA(4-) + ATP + bicarbonate in the intracellular. Acetyl-CoA:carbon-dioxide ligase (ADP-forming) (EC 6.4.1.2), encoded by A1S_0608 or A1S_2010 or A1S_2011 or A1S_2869 or A1S_1270.
- diphosphate(3-) + AMP + palmitoyl-CoA ⇌ palmitate + CoA + ATP in the intracellular. Palmitate:CoA ligase (AMP-forming) (EC 6.2.1.12, 6.2.1.3), encoded by A1S_1815 or MetaCyc_GI0Q_106_MONOMER or MetaCyc_GI0Q_1366_MONOMER or MetaCyc_GI0Q_1803_MONOMER.

Genes: A1S_0534, A1S_1966, A1S_0525, A1S_0080, A1S_0522, A1S_0863, A1S_0524, A1S_0818, A1S_1409, A1S_1858, A1S_2061, A1S_0817, A1S_1427, A1S_1815, MetaCyc_GI0Q_106_MONOMER, MetaCyc_GI0Q_1366_MONOMER, MetaCyc_GI0Q_1803_MONOMER, A1S_0608, A1S_2010, A1S_2011, A1S_2869, A1S_1270, A1S_2881, MetaCyc_GI0Q_391_MONOMER, MetaCyc_GI0Q_577_MONOMER

Subsystem: Fatty acid biosynthesis